# Metabolic pathways - Globicephala melas (long-finned pilot whale) (part 5 of 13)
KEGG pathway gmf01100
Organism: Globicephala melas (long-finned pilot whale) (Eukaryotes > Animals > Mammals > Artiodactyla)
Genes are placed on KEGG's reference pathway by orthology. The organism may not use every step.

Inositol phosphate metabolism, Ins(1,3,4)P3 => phytate (module M00132, complete in this genome)
Step 1: 1D-myo-Inositol 1,3,4-trisphosphate <=> 1D-myo-Inositol 1,3,4,6-tetrakisphosphate. ATP + 1D-myo-Inositol 1,3,4-trisphosphate <=> ADP + 1D-myo-Inositol 1,3,4,6-tetrakisphosphate (R03429, EC 2.7.1.159). Catalysed by inositol-1,3,4-trisphosphate 5/6-kinase / inositol-tetrakisphosphate 1-kinase: ITPK1 (115867303).
Step 2: 1D-myo-Inositol 1,3,4,6-tetrakisphosphate <=> 1D-myo-Inositol 1,3,4,5,6-pentakisphosphate. ATP + 1D-myo-Inositol 1,3,4,6-tetrakisphosphate <=> ADP + 1D-myo-Inositol 1,3,4,5,6-pentakisphosphate (R03478, EC 2.7.1.140). Catalysed by inositol-polyphosphate multikinase: IPMK (115845833).
Step 3: 1D-myo-Inositol 1,3,4,5,6-pentakisphosphate <=> Phytic acid. Phytic acid + ADP <=> 1D-myo-Inositol 1,3,4,5,6-pentakisphosphate + ATP (R05202, EC 2.7.1.158). Catalysed by inositol-pentakisphosphate 2-kinase: 115847431.

Glycosaminoglycan biosynthesis, chondroitin sulfate backbone (module M00058, complete in this genome)
Step 1: (Gal)2 (GlcA)1 (Xyl)1 (Ser)1 <=> (Gal)2 (GalNAc)1 (GlcA)1 (Xyl)1 (Ser)1. UDP-N-acetyl-D-galactosamine + G00157 <=> UDP + G00158 (R05929, EC 2.4.1.174). Catalysed by chondroitin sulfate N-acetylgalactosaminyltransferase 1/2: CSGALNACT1 (115841095), CSGALNACT2 (115845747).
Step 2: (Gal)2 (GalNAc)1 (GlcA)1 (Xyl)1 (Ser)1 <=> (Gal)2 (GalNAc)1 (GlcA)2 (Xyl)1 (Ser)1. UDP-D-glucuronate + G00158 <=> UDP + G00159 (R05931, EC 2.4.1.226). Catalysed by chondroitin polymerizing factor: CHPF (115843236); chondroitin polymerizing factor 2: CHPF2 (115851861); chondroitin sulfate synthase: CHSY3 (115860174), CHSY1 (115861906).
Step 3: (Gal)2 (GalNAc)1 (GlcA)2 (Xyl)1 (Ser)1 <=> (Gal)2 (GalNAc)2 (GlcA)2 (Xyl)1 (Ser)1. UDP-N-acetyl-D-galactosamine + G00159 <=> UDP + G00160 (R05932, EC 2.4.1.175). Catalysed by chondroitin polymerizing factor: CHPF; chondroitin sulfate synthase: CHSY3, CHSY1.

Glycosaminoglycan biosynthesis, heparan sulfate backbone (module M00059, complete in this genome)
Step 1: (Gal)2 (GlcA)1 (Xyl)1 (Ser)1 <=> (Gal)2 (GlcA)1 (GlcNAc)1 (Xyl)1 (Ser)1. UDP-N-acetyl-D-glucosamine + G00157 <=> UDP + G00162 (R05930, EC 2.4.1.223). Catalysed by alpha-1,4-N-acetylglucosaminyltransferase EXTL2: EXTL2 (115859643).
Step 2: (Gal)2 (GlcA)1 (GlcNAc)1 (Xyl)1 (Ser)1 <=> (Gal)2 (GlcA)2 (GlcNAc)1 (Xyl)1 (Ser)1. UDP-D-glucuronate + G00162 <=> UDP + G00163 (R05935, EC 2.4.1.225). Catalysed by glucuronyl/N-acetylglucosaminyl transferase EXT1: EXT1 (115863179); glucuronyl/N-acetylglucosaminyl transferase EXT2: EXT2 (115857516).
Step 3: (Gal)2 (GlcA)2 (GlcNAc)1 (Xyl)1 (Ser)1 <=> (Gal)2 (GlcA)2 (GlcNAc)2 (Xyl)1 (Ser)1. UDP-N-acetyl-D-glucosamine + G00163 <=> UDP + G00164 (R05936, EC 2.4.1.224). Catalysed by alpha-1,4-N-acetylglucosaminyltransferase EXTL1: EXTL1 (115862271).

Creatine pathway (module M00047, complete in this genome)
Step 1: L-Arginine <=> Guanidinoacetate. L-Arginine + Glycine <=> L-Ornithine + Guanidinoacetate (R00565, EC 2.1.4.1). Catalysed by glycine amidinotransferase: GATM (115845090).
Step 2: Guanidinoacetate <=> Creatine. S-Adenosyl-L-methionine + Guanidinoacetate <=> S-Adenosyl-L-homocysteine + Creatine (R01883, EC 2.1.1.2). Catalysed by guanidinoacetate N-methyltransferase: GAMT (115846590).
Step 3: Creatine <=> Phosphocreatine. ATP + Creatine <=> ADP + Phosphocreatine (R01881, EC 2.7.3.2). Catalysed by creatine kinase: CKMT1B (115845138), CKMT2 (115847259), CKB (115867189); creatine kinase M-type: CKM (115862303).
Step 4: Phosphocreatine <=> Creatinine. Phosphocreatine <=> Creatinine + Orthophosphate (R07420). Non-enzymatic.

Conjugated bile acid biosynthesis, cholate => taurocholate/glycocholate (module M00106, complete in this genome)
Step 1: Cholic acid <=> Choloyl-CoA. ATP + Cholic acid + CoA <=> AMP + Diphosphate + Choloyl-CoA (R02794, EC 6.2.1.7). Catalysed by solute carrier family 27 (fatty acid transporter), member 5: SLC27A5 (115848061).
Step 2: Choloyl-CoA <=> Taurocholate. Choloyl-CoA + Taurine <=> CoA + Taurocholate (R03720, EC 2.3.1.65). Catalysed by bile acid-CoA:amino acid N-acyltransferase: BAAT (115838704).
Step 3: From the product of step 1: Choloyl-CoA <=> Glycocholate. Choloyl-CoA + Glycine <=> CoA + Glycocholate (R03718, EC 2.3.1.65). Catalysed by bile acid-CoA:amino acid N-acyltransferase: BAAT.

Proline biosynthesis, glutamate => proline (module M00015, complete in this genome)
Step 1: L-Glutamate <=> L-Glutamyl 5-phosphate. ATP + L-Glutamate <=> ADP + L-Glutamyl 5-phosphate (R00239, EC 2.7.2.11). Catalysed by delta-1-pyrroline-5-carboxylate synthetase: ALDH18A1 (115857817).
Step 2: L-Glutamyl 5-phosphate <=> L-Glutamate 5-semialdehyde. L-Glutamate 5-semialdehyde + Orthophosphate + NADP+ <=> L-Glutamyl 5-phosphate + NADPH + H+ (R03313, EC 1.2.1.41). Catalysed by delta-1-pyrroline-5-carboxylate synthetase: ALDH18A1.
Step 3: L-Glutamate 5-semialdehyde <=> (S)-1-Pyrroline-5-carboxylate. L-Glutamate 5-semialdehyde <=> (S)-1-Pyrroline-5-carboxylate + H2O (R03314). Non-enzymatic.
Step 4: (S)-1-Pyrroline-5-carboxylate <=> L-Proline. Reaction R01251 (PYCR1, PYCR2, PYCR3), as in step 3 of module M00972.

Acylglycerol degradation (module M00098, complete in this genome)
Step 1: Triacylglycerol <=> 1,2-Diacyl-sn-glycerol. Triacylglycerol + H2O <=> 1,2-Diacyl-sn-glycerol + Fatty acid (R02250, EC 3.1.1.3). Catalysed by bile salt-stimulated lipase: CEL (115842954); patatin-like phospholipase domain-containing protein 3: PNPLA3 (115852526); pancreatic triacylglycerol lipase: 115843396; pancreatic lipase-related protein 1: 115843400; pancreatic lipase-related protein 2: 115843401; pancreatic lipase-related protein 3: PNLIPRP3 (115843406); gastric triacylglycerol lipase: 115857737; patatin-like phospholipase domain-containing protein 2: PNPLA2 (115849517); hepatic triacylglycerol lipase: LIPC (132596754); endothelial lipase: LIPG (115859240).
Step 2: 1,2-Diacyl-sn-glycerol <=> 1-Acylglycerol. 1,2-Diacyl-sn-glycerol + H2O <=> 1-Acylglycerol + Fatty acid (R02687, EC 3.1.1.3). Catalysed by bile salt-stimulated lipase: CEL; patatin-like phospholipase domain-containing protein 3: PNPLA3; pancreatic triacylglycerol lipase: 115843396; pancreatic lipase-related protein 1: 115843400; pancreatic lipase-related protein 2: 115843401; pancreatic lipase-related protein 3: PNLIPRP3; gastric triacylglycerol lipase: 115857737; patatin-like phospholipase domain-containing protein 2: PNPLA2; hepatic triacylglycerol lipase: LIPC; endothelial lipase: LIPG.
Step 3: 1-Acylglycerol <=> Glycerol. 1-Acylglycerol + H2O <=> Glycerol + Fatty acid (R01351, EC 3.1.1.23). Catalysed by acylglycerol lipase: MGLL (115848472); abhydrolase domain-containing protein 16A: ABHD16A (115849445).

Propanoyl-CoA metabolism, propanoyl-CoA => succinyl-CoA (module M00741, complete in this genome)
Step 1: Propanoyl-CoA <=> (S)-Methylmalonyl-CoA. ATP + Propanoyl-CoA + HCO3- <=> ADP + Orthophosphate + (S)-Methylmalonyl-CoA (R01859, EC 6.4.1.3). Catalysed by propionyl-CoA carboxylase alpha subunit: PCCA (115853401); propionyl-CoA carboxylase beta subunit: PCCB (115862064).
Step 2: (S)-Methylmalonyl-CoA <=> (R)-Methylmalonyl-CoA. (R)-Methylmalonyl-CoA <=> (S)-Methylmalonyl-CoA (R02765, EC 5.1.99.1). Catalysed by methylmalonyl-CoA/ethylmalonyl-CoA epimerase: MCEE (115864566).
Step 3: (R)-Methylmalonyl-CoA <=> Succinyl-CoA (R00833, EC 5.4.99.2). Catalysed by methylmalonyl-CoA mutase: MMUT (115860612).

Betaine biosynthesis, choline => betaine (module M00555, complete in this genome)
Step 1: Choline <=> Betaine aldehyde. Choline + Acceptor <=> Betaine aldehyde + Reduced acceptor (R01025, EC 1.1.99.1). Catalysed by choline dehydrogenase: CHDH (115858983).
Step 2: Betaine aldehyde <=> Betaine. Betaine aldehyde + NAD+ + H2O <=> Betaine + NADH + 2 H+ (R02565, EC 1.2.1.8). Catalysed by aldehyde dehydrogenase family 7 member A1: ALDH7A1. Alternatively: Betaine aldehyde + NADP+ + H2O <=> Betaine + NADPH + 2 H+ (R02566, EC 1.2.1.8). Catalysed by aldehyde dehydrogenase family 7 member A1: ALDH7A1.

Glycosphingolipid biosynthesis, ganglio series, LacCer => GT3 (module M00069, complete in this genome)
Step 1: Lactosylceramide <=> GM3. CMP-N-acetylneuraminate + Lactosylceramide <=> CMP + GM3 (R05937, EC 2.4.3.9). Catalysed by lactosylceramide alpha-2,3-sialyltransferase (sialyltransferase 9): ST3GAL5 (115842491).
Step 2: GM3 <=> GD3. CMP-N-acetylneuraminate + GM3 <=> CMP + GD3 (R05940, EC 2.4.3.8). Catalysed by alpha-N-acetylneuraminate alpha-2,8-sialyltransferase (sialyltransferase 8A): ST8SIA1 (115844338).
Step 3: GD3 <=> GT3. CMP-N-acetylneuraminate + GD3 <=> CMP + GT3 (R05947, EC 2.4.3.8). Catalysed by alpha-N-acetyl-neuraminate alpha-2,8-sialyltransferase (sialyltransferase 8E): ST8SIA5 (115859370); alpha-N-acetylneuraminate alpha-2,8-sialyltransferase (sialyltransferase 8A): ST8SIA1.

Phosphatidylcholine (PC) biosynthesis, choline => PC (module M00090, complete in this genome)
Step 1: Choline <=> Choline phosphate. ATP + Choline <=> ADP + Choline phosphate (R01021, EC 2.7.1.32). Catalysed by choline/ethanolamine kinase: CHKA (115840434), CHKB (115852608).
Step 2: Choline phosphate <=> CDP-choline. CTP + Choline phosphate <=> Diphosphate + CDP-choline (R01890, EC 2.7.7.15). Catalysed by choline-phosphate cytidylyltransferase: PCYT1B (115849729), PCYT1A (115854881).
Step 3: CDP-choline <=> Phosphatidylcholine. CDP-choline + 1,2-Diacyl-sn-glycerol <=> CMP + Phosphatidylcholine (R01321, EC 2.7.8.2). Catalysed by diacylglycerol cholinephosphotransferase: CHPT1 (115852946); choline/ethanolamine phosphotransferase: CEPT1 (115859723).

Phosphatidylcholine (PC) biosynthesis, PE => PC (module M00091, complete in this genome)
Step 1: Phosphatidylethanolamine <=> Phosphatidyl-N-methylethanolamine. S-Adenosyl-L-methionine + Phosphatidylethanolamine <=> S-Adenosyl-L-homocysteine + Phosphatidyl-N-methylethanolamine (R02056, EC 2.1.1.17). Catalysed by phosphatidylethanolamine/phosphatidyl-N-methylethanolamine N-methyltransferase: PEMT (115855740).
Step 2: Phosphatidyl-N-methylethanolamine <=> Phosphatidyl-N-dimethylethanolamine. S-Adenosyl-L-methionine + Phosphatidyl-N-methylethanolamine <=> S-Adenosyl-L-homocysteine + Phosphatidyl-N-dimethylethanolamine (R03424, EC 2.1.1.71). Catalysed by phosphatidylethanolamine/phosphatidyl-N-methylethanolamine N-methyltransferase: PEMT.
Step 3: Phosphatidyl-N-dimethylethanolamine <=> Phosphatidylcholine. S-Adenosyl-L-methionine + Phosphatidyl-N-dimethylethanolamine <=> S-Adenosyl-L-homocysteine + Phosphatidylcholine (R01320, EC 2.1.1.71). Catalysed by phosphatidylethanolamine/phosphatidyl-N-methylethanolamine N-methyltransferase: PEMT.

Phosphatidylethanolamine (PE) biosynthesis, ethanolamine => PE (module M00092, complete in this genome)
Step 1: Ethanolamine <=> Ethanolamine phosphate. ATP + Ethanolamine <=> ADP + Ethanolamine phosphate (R01468, EC 2.7.1.82). Catalysed by ethanolamine kinase: ETNK1 (115844307), ETNK2 (115861725); choline/ethanolamine kinase: CHKA, CHKB.
Step 2: Ethanolamine phosphate <=> CDP-ethanolamine. CTP + Ethanolamine phosphate <=> Diphosphate + CDP-ethanolamine (R02038, EC 2.7.7.14). Catalysed by ethanolamine-phosphate cytidylyltransferase: PCYT2 (115845345).
Step 3: CDP-ethanolamine <=> Phosphatidylethanolamine. CDP-ethanolamine + 1,2-Diacyl-sn-glycerol <=> CMP + Phosphatidylethanolamine (R02057, EC 2.7.8.1). Catalysed by ethanolaminephosphotransferase: SELENOI (115854238); choline/ethanolamine phosphotransferase: CEPT1.

Glycogen biosynthesis, glucose-1P => glycogen/starch (module M00854, complete in this genome)
Step 1: D-Glucose 1-phosphate <=> UDP-glucose. Reaction R00289 (UGP2), as in step 1 of module M00129.
Step 2: UDP-glucose <=> Amylose. UDP-glucose + Amylose <=> UDP + Amylose (R00292, EC 2.4.1.11). Catalysed by glycogen synthase: GYS2 (115844343), GYS1 (115862183); glycogenin: GYG2 (115842377), GYG1 (115861999).
Step 3: From the substrate of step 1: D-Glucose 1-phosphate <=> ADP-glucose. Reaction R00948. No gene is listed for this step.
Step 4: ADP-glucose <=> Amylose. Reaction R02421. No gene is listed for this step.
Step 5: Amylose <=> Starch (R02110, EC 2.4.1.18). Catalysed by 1,4-alpha-glucan branching enzyme: GBE1 (115855585).

Lipoic acid biosynthesis, animals and bacteria, octanoyl-ACP => dihydrolipoyl-H => dihydrolipoyl-E2 (module M00883, complete in this genome)
Step 1: Octanoyl-[acp] <=> [Glycine cleavage system H]-N6-octanoyl-L-lysine. Octanoyl-[acp] + Glycine cleavage system H <=> [Glycine cleavage system H]-N6-octanoyl-L-lysine + Acyl-carrier protein (R12428, EC 2.3.1.181). Catalysed by lipoyl(octanoyl) transferase 2: LIPT2 (115841794).
Step 2: [Glycine cleavage system H]-N6-octanoyl-L-lysine <=> Dihydrolipoylprotein. [Glycine cleavage system H]-N6-octanoyl-L-lysine + [Fe-S] cluster scaffold protein carrying a [4Fe-4S]2+ cluster + 2 S-Adenosyl-L-methionine + 2 Reduced [2Fe-2S] ferredoxin + 8 H+ <=> Dihydrolipoylprotein + [Fe-S] cluster scaffold protein + 2 Hydrogen sulfide + 4 Fe2+ + 2 L-Methionine + 2 5'-Deoxyadenosine + 2 Oxidized [2Fe-2S] ferredoxin (R12424, EC 2.8.1.8). Catalysed by lipoyl synthase: LIAS (115865954).
Step 3: Dihydrolipoylprotein <=> Enzyme N6-(dihydrolipoyl)lysine. Dihydrolipoylprotein + Lipoyl-carrier protein E2 <=> Glycine cleavage system H + Enzyme N6-(dihydrolipoyl)lysine (R12432, EC 2.3.1.204). Catalysed by lipoyltransferase 1: LIPT1 (115843120).

Betaine metabolism, animals, betaine => glycine (module M00974, complete in this genome)
Step 1: Betaine <=> N,N-Dimethylglycine. Betaine + L-Homocysteine <=> N,N-Dimethylglycine + L-Methionine (R02821, EC 2.1.1.5). Catalysed by betaine-homocysteine S-methyltransferase: 115845143.
Step 2: N,N-Dimethylglycine <=> Sarcosine. N,N-Dimethylglycine + Tetrahydrofolate + Electron-transferring flavoprotein <=> Sarcosine + 5,10-Methylenetetrahydrofolate + Reduced electron-transferring flavoprotein (R01565, EC 1.5.8.4). Catalysed by dimethylglycine dehydrogenase: DMGDH (115845132).
Step 3: Sarcosine <=> Glycine. Sarcosine + Tetrahydrofolate + Electron-transferring flavoprotein <=> Glycine + 5,10-Methylenetetrahydrofolate + Reduced electron-transferring flavoprotein (R00611, EC 1.5.8.3). Catalysed by sarcosine dehydrogenase: SARDH (115842933).

GDP-Man biosynthesis, Man => GDP-Man (module M01015, complete in this genome)
Step 1: D-Mannose <=> D-Mannose 6-phosphate. ATP + D-Mannose <=> ADP + D-Mannose 6-phosphate (R01326, EC 2.7.1.1). Catalysed by hexokinase: HK3, HK1, HKDC1, HK2.
Step 2: D-Mannose 6-phosphate <=> D-Mannose 1-phosphate (R01818, EC 5.4.2.8). Catalysed by phosphomannomutase: PMM1 (115852739), PMM2 (115867631).
Step 3: D-Mannose 1-phosphate <=> GDP-mannose. GTP + D-Mannose 1-phosphate <=> Diphosphate + GDP-mannose (R00885, EC 2.7.7.13). Catalysed by mannose-1-phosphate guanylyltransferase: GMPPA (115843504), GMPPB (115858869).

GABA biosynthesis, eukaryotes, putrescine => GABA (module M00135, complete in this genome)
Step 1: Putrescine <=> N-Acetylputrescine. Reaction R01156. No gene is listed for this step.
Step 2: N-Acetylputrescine <=> N4-Acetylaminobutanal. N-Acetylputrescine + H2O + Oxygen <=> N4-Acetylaminobutanal + Ammonia + Hydrogen peroxide (R04025, EC 1.4.3.4). Catalysed by monoamine oxidase: MAOA (115841198), MAOB (115841199).
Step 3: N4-Acetylaminobutanal <=> 4-Acetamidobutanoate. N4-Acetylaminobutanal + NAD+ + H2O <=> 4-Acetamidobutanoate + NADH + H+ (R05050, EC 1.2.1.3). Catalysed by aldehyde dehydrogenase (NAD+): ALDH2 (115855343), ALDH3A2 (115855776), ALDH1B1 (115867880); aldehyde dehydrogenase family 9 member A1: ALDH9A1 (115847961); aldehyde dehydrogenase family 7 member A1: ALDH7A1.
Step 4: 4-Acetamidobutanoate <=> 4-Aminobutanoate. Reaction R01987. No gene is listed for this step.

Lactosylceramide biosynthesis (module M00066, complete in this genome)
Step 1: N-Acylsphingosine <=> Glucosylceramide. UDP-glucose + N-Acylsphingosine <=> UDP + Glucosylceramide (R01497, EC 2.4.1.80). Catalysed by ceramide glucosyltransferase: UGCG (115854584).
Step 2: Glucosylceramide <=> Lactosylceramide. Glucosylceramide + UDP-alpha-D-galactose <=> Lactosylceramide + UDP (R03354, EC 2.4.1.274). Catalysed by beta-1,4-galactosyltransferase 6: B4GALT6 (115863567); beta-1,4-galactosyltransferase 5: B4GALT5 (115843207), 115852858.

Cholecalciferol biosynthesis (module M00103, complete in this genome)
Step 1: 7-Dehydrocholesterol <=> Vitamin D3. 7-Dehydrocholesterol + hn <=> Vitamin D3 (R03311). Non-enzymatic.
Step 2: Vitamin D3 <=> Calcidiol. Calcidiol + [Oxidized NADPH---hemoprotein reductase] + H2O <=> Vitamin D3 + [Reduced NADPH---hemoprotein reductase] + Oxygen (R03611, EC 1.14.14.24). Catalysed by vitamin D 25-hydroxylase: CYP2R1 (115839600).
Step 3: Calcidiol <=> Calcitriol. Calcidiol + 2 Reduced adrenal ferredoxin + 2 H+ + Oxygen <=> Calcitriol + Oxidized adrenal ferredoxin + H2O (R03610, EC 1.14.15.18). Catalysed by calcidiol 1-monooxygenase (25-hydroxyvitamin D3 1alpha-hydroxylase): CYP27B1 (115858539).

Sphingosine degradation (module M00100, complete in this genome)
Step 1: Sphingosine <=> Sphingosine 1-phosphate. Sphingosine + ATP <=> Sphingosine 1-phosphate + ADP (R01926, EC 2.7.1.91). Catalysed by sphingosine kinase: SPHK1 (115842655), SPHK2 (115862206).
Step 2: Sphingosine 1-phosphate <=> Ethanolamine phosphate. Sphingosine 1-phosphate <=> Ethanolamine phosphate + Hexadecenal (R06516, EC 4.1.2.27). Catalysed by sphinganine-1-phosphate aldolase: SGPL1 (115856338).

Glycosphingolipid biosynthesis, globo-series, LacCer => Gb4Cer (module M00068, complete in this genome)
Step 1: Lactosylceramide <=> Globotriaosylceramide. UDP-D-galactose + Lactosylceramide <=> UDP + Globotriaosylceramide (R05960, EC 2.4.1.228). Catalysed by lactosylceramide 4-alpha-galactosyltransferase: A4GALT (115852704).
Step 2: Globotriaosylceramide <=> Globoside. UDP-N-acetyl-D-galactosamine + Globotriaosylceramide <=> UDP + Globoside (R05962, EC 2.4.1.79). Catalysed by galactosylgalactosylglucosylceramide beta-D-acetylgalactosaminyltransferase: B3GALNT1 (115846444).

Glycosphingolipid biosynthesis, lacto-series, LacCer => Lc4Cer (module M00070, complete in this genome)
Step 1: Lactosylceramide <=> Lc3Cer. UDP-N-acetyl-D-glucosamine + Lactosylceramide <=> UDP + Lc3Cer (R05971, EC 2.4.1.206). Catalysed by beta-1,3-N-acetylglucosaminyltransferase 5: B3GNT5 (115856354).
Step 2: Lc3Cer <=> Lc4Cer. UDP-D-galactose + Lc3Cer <=> UDP + Lc4Cer (R06006, EC 2.4.1.86). Catalysed by beta-1,3-galactosyltransferase 5: B3GALT5 (115841486); beta-1,3-galactosyltransferase 1: B3GALT1 (115848824); beta-1,3-galactosyltransferase 2: B3GALT2 (115867744).

Glycogen degradation, glycogen => glucose-6P (module M00855, complete in this genome)
Step 1: Starch <=> D-Glucose 1-phosphate. Starch + Orthophosphate <=> Amylose + D-Glucose 1-phosphate (R02111, EC 2.4.1.1). Catalysed by glycogen phosphorylase: PYGM (115840579), PYGL (115852278), PYGB (115861569); glycogen debranching enzyme: AGL (115859629).
Step 2: D-Glucose 1-phosphate <=> D-Glucose 6-phosphate (R08639, EC 5.4.2.2). Catalysed by phosphoglucomutase: PGM1 (115858218).

GDP-L-Fuc biosynthesis, GDP-Man => GDP-L-Fuc (module M01016, complete in this genome)
Step 1: GDP-mannose <=> GDP-4-dehydro-6-deoxy-D-mannose. GDP-mannose <=> GDP-4-dehydro-6-deoxy-D-mannose + H2O (R00888, EC 4.2.1.47). Catalysed by GDPmannose 4,6-dehydratase: GMDS (115866227).
Step 2: GDP-4-dehydro-6-deoxy-D-mannose <=> GDP-L-fucose. GDP-L-fucose + NADP+ <=> GDP-4-dehydro-6-deoxy-D-mannose + NADPH + H+ (R05692, EC 1.1.1.271). Catalysed by GDP-L-fucose synthase: GFUS (115863357).

Bile acid biosynthesis, cholesterol => cholate/chenodeoxycholate (module M00104, partly present)
Step 1: Cholesterol <=> 7alpha-Hydroxycholesterol. Cholesterol + Oxygen + [Reduced NADPH---hemoprotein reductase] <=> 7alpha-Hydroxycholesterol + [Oxidized NADPH---hemoprotein reductase] + H2O (R01463, EC 1.14.14.23). Catalysed by cholesterol 7alpha-monooxygenase: CYP7A1 (115854999).
Step 2: 7alpha-Hydroxycholesterol <=> 7alpha-Hydroxycholest-4-en-3-one. 7alpha-Hydroxycholesterol + NAD+ <=> 7alpha-Hydroxycholest-4-en-3-one + NADH + H+ (R04263, EC 1.1.1.181). Catalysed by cholest-5-ene-3beta,7alpha-diol 3beta-dehydrogenase: HSD3B7 (115861223).
Step 3: 7alpha-Hydroxycholest-4-en-3-one <=> 4-Cholesten-7alpha,12alpha-diol-3-one. 7alpha-Hydroxycholest-4-en-3-one + [Reduced NADPH---hemoprotein reductase] + Oxygen <=> 4-Cholesten-7alpha,12alpha-diol-3-one + [Oxidized NADPH---hemoprotein reductase] + H2O (R04826, EC 1.14.14.139). Catalysed by sterol 12-alpha-hydroxylase: CYP8B1 (115838937).
Step 4: 4-Cholesten-7alpha,12alpha-diol-3-one <=> 7alpha,12alpha-Dihydroxy-5beta-cholestan-3-one. 7alpha,12alpha-Dihydroxy-5beta-cholestan-3-one + NADP+ <=> 4-Cholesten-7alpha,12alpha-diol-3-one + NADPH + H+ (R04823, EC 1.3.1.3). Catalysed by 3-oxo-5-beta-steroid 4-dehydrogenase: AKR1D1 (115851729).
Step 5: 7alpha,12alpha-Dihydroxy-5beta-cholestan-3-one <=> 3alpha,7alpha,12alpha-Trihydroxy-5beta-cholestane. Reaction R04824 or R04825. No gene is listed for this step.
Step 6: 3alpha,7alpha,12alpha-Trihydroxy-5beta-cholestane <=> 3alpha,7alpha,12alpha,26-Tetrahydroxy-5beta-cholestane. 3alpha,7alpha,12alpha-Trihydroxy-5beta-cholestane + Oxygen + 2 H+ + 2 Reduced adrenal ferredoxin <=> 3alpha,7alpha,12alpha,26-Tetrahydroxy-5beta-cholestane + H2O + 2 Oxidized adrenal ferredoxin (R04807, EC 1.14.15.15). Catalysed by cholestanetriol 26-monooxygenase: CYP27A1 (115846589).
Step 7: 3alpha,7alpha,12alpha,26-Tetrahydroxy-5beta-cholestane <=> 3alpha,7alpha,12alpha-Trihydroxy-5beta-cholestan-26-al (R08759, EC 1.14.15.15). Catalysed by cholestanetriol 26-monooxygenase: CYP27A1.
Step 8: 3alpha,7alpha,12alpha-Trihydroxy-5beta-cholestan-26-al <=> 3alpha,7alpha,12alpha-Trihydroxy-5beta-cholestanoate. 3alpha,7alpha,12alpha-Trihydroxy-5beta-cholestan-26-al + Oxygen + 2 H+ + 2 Reduced adrenal ferredoxin <=> 3alpha,7alpha,12alpha-Trihydroxy-5beta-cholestanoate + H2O + 2 Oxidized adrenal ferredoxin (R08761, EC 1.14.15.15). Catalysed by cholestanetriol 26-monooxygenase: CYP27A1.
Step 9: 3alpha,7alpha,12alpha-Trihydroxy-5beta-cholestanoate <=> (25R)-3alpha,7alpha,12alpha-Trihydroxy-5beta-cholestan-26-oyl-CoA. 3alpha,7alpha,12alpha-Trihydroxy-5beta-cholestanoate + ATP + CoA <=> (25R)-3alpha,7alpha,12alpha-Trihydroxy-5beta-cholestan-26-oyl-CoA + AMP + Diphosphate (R08733, EC 6.2.1.7). Catalysed by solute carrier family 27 (fatty acid transporter), member 5: SLC27A5.
Step 10: (25R)-3alpha,7alpha,12alpha-Trihydroxy-5beta-cholestan-26-oyl-CoA <=> (25S)-3alpha,7alpha,12alpha-Trihydroxy-5beta-cholestan-26-oyl-CoA (R08734, EC 5.1.99.4). Catalysed by alpha-methylacyl-CoA racemase: AMACR (115845569).
Step 11: (25S)-3alpha,7alpha,12alpha-Trihydroxy-5beta-cholestan-26-oyl-CoA <=> (24E)-3alpha,7alpha,12alpha-Trihydroxy-5beta-cholest-24-enoyl-CoA. Reaction R08735 (ACOX2), as in step 1 of module M00862.
Step 12: (24E)-3alpha,7alpha,12alpha-Trihydroxy-5beta-cholest-24-enoyl-CoA <=> (24R,25R)-3alpha,7alpha,12alpha,24-Tetrahydroxy-5beta-cholestanoyl-CoA. Reaction R04813 (HSD17B4), as in step 2 of module M00862.
Step 13: (24R,25R)-3alpha,7alpha,12alpha,24-Tetrahydroxy-5beta-cholestanoyl-CoA <=> 3alpha,7alpha,12alpha-Trihydroxy-5beta-24-oxocholestanoyl-CoA. Reaction R04812 (HSD17B4), as in step 3 of module M00862.
Step 14: 3alpha,7alpha,12alpha-Trihydroxy-5beta-24-oxocholestanoyl-CoA <=> Choloyl-CoA. Reaction R03719 (SCP2), as in step 4 of module M00862.
Step 15: Choloyl-CoA <=> Cholic acid. Choloyl-CoA + H2O <=> Cholic acid + CoA (R07296, EC 3.1.2.27). Catalysed by bile acid-CoA:amino acid N-acyltransferase: BAAT.
Step 16: From the product of step 2: 7alpha-Hydroxycholest-4-en-3-one <=> 7alpha-Hydroxy-5beta-cholestan-3-one. 7alpha-Hydroxy-5beta-cholestan-3-one + NADP+ <=> 7alpha-Hydroxycholest-4-en-3-one + NADPH + H+ (R04817, EC 1.3.1.3). Catalysed by 3-oxo-5-beta-steroid 4-dehydrogenase: AKR1D1.
Step 17: 7alpha-Hydroxy-5beta-cholestan-3-one <=> 3alpha,7alpha-Dihydroxy-5beta-cholestane. Reaction R04818 or R04819. No gene is listed for this step.
Step 18: 3alpha,7alpha-Dihydroxy-5beta-cholestane <=> 3alpha,7alpha,26-Trihydroxy-5beta-cholestane. 3alpha,7alpha-Dihydroxy-5beta-cholestane + Oxygen + 2 H+ + 2 Reduced adrenal ferredoxin <=> 3alpha,7alpha,26-Trihydroxy-5beta-cholestane + H2O + 2 Oxidized adrenal ferredoxin (R04806, EC 1.14.15.15). Catalysed by cholestanetriol 26-monooxygenase: CYP27A1.
Step 19: 3alpha,7alpha,26-Trihydroxy-5beta-cholestane <=> 3alpha,7alpha-Dihydroxy-5beta-cholestan-26-al (R08758, EC 1.14.15.15). Catalysed by cholestanetriol 26-monooxygenase: CYP27A1.
Step 20: 3alpha,7alpha-Dihydroxy-5beta-cholestan-26-al <=> 3alpha,7alpha-Dihydroxy-5beta-cholestanate. 3alpha,7alpha-Dihydroxy-5beta-cholestan-26-al + Oxygen + 2 H+ + 2 Reduced adrenal ferredoxin <=> 3alpha,7alpha-Dihydroxy-5beta-cholestanate + H2O + 2 Oxidized adrenal ferredoxin (R08760, EC 1.14.15.15). Catalysed by cholestanetriol 26-monooxygenase: CYP27A1.
Step 21: 3alpha,7alpha-Dihydroxy-5beta-cholestanate <=> (25R)-3alpha,7alpha-Dihydroxy-5beta-cholestanoyl-CoA. 3alpha,7alpha-Dihydroxy-5beta-cholestanate + ATP + CoA <=> (25R)-3alpha,7alpha-Dihydroxy-5beta-cholestanoyl-CoA + AMP + Diphosphate (R08738, EC 6.2.1.7). Catalysed by solute carrier family 27 (fatty acid transporter), member 5: SLC27A5.
Step 22: (25R)-3alpha,7alpha-Dihydroxy-5beta-cholestanoyl-CoA <=> (25S)-3alpha,7alpha-Dihydroxy-5beta-cholestanoyl-CoA (R08739, EC 5.1.99.4). Catalysed by alpha-methylacyl-CoA racemase: AMACR.
Step 23: (25S)-3alpha,7alpha-Dihydroxy-5beta-cholestanoyl-CoA <=> (24E)-3alpha,7alpha-Dihydroxy-5beta-cholest-24-enoyl-CoA. Reaction R08740 (ACOX2), as in step 5 of module M00862.
Step 24: (24E)-3alpha,7alpha-Dihydroxy-5beta-cholest-24-enoyl-CoA <=> (24R,25R)-3alpha,7alpha,24-Trihydroxy-5beta-cholestanoyl-CoA. Reaction R04809 (HSD17B4), as in step 6 of module M00862.
Step 25: (24R,25R)-3alpha,7alpha,24-Trihydroxy-5beta-cholestanoyl-CoA <=> 3alpha,7alpha-Dihydroxy-5beta-24-oxocholestanoyl-CoA. Reaction R04810 (HSD17B4), as in step 7 of module M00862.
Step 26: 3alpha,7alpha-Dihydroxy-5beta-24-oxocholestanoyl-CoA <=> Chenodeoxycholoyl-CoA. Reaction R04811 (SCP2), as in step 8 of module M00862.
Step 27: Chenodeoxycholoyl-CoA <=> Chenodeoxycholate. Chenodeoxycholate + CoA <=> Chenodeoxycholoyl-CoA + H2O (R03974, EC 3.1.2.27). Catalysed by bile acid-CoA:amino acid N-acyltransferase: BAAT.

O-glycan biosynthesis, mannose type (core M3) (module M00872, partly present)
Step 1: Dolichyl phosphate D-mannose + [Protein]-L-serine <=> (Man)1 (Ser/Thr)1. Dolichyl phosphate D-mannose + [Protein]-L-serine <=> Dolichyl phosphate + G13027 (R07620, EC 2.4.1.109). Catalysed by dolichyl-phosphate-mannose-protein mannosyltransferase: POMT2 (115839744), POMT1 (115842977).
Step 2: (Man)1 (Ser/Thr)1 <=> (GlcNAc)1 (Man)1 (Ser/Thr)1. UDP-N-acetyl-D-glucosamine + G13027 <=> UDP + G13087 (R11407, EC 2.4.1.312). Catalysed by protein O-mannose beta-1,4-N-acetylglucosaminyltransferase: POMGNT2 (115838929).
Step 3: (GlcNAc)1 (Man)1 (Ser/Thr)1 <=> O-mannose core M3. G13087 + UDP-N-acetyl-D-galactosamine <=> O-mannose core M3 + UDP (R12292, EC 2.4.1.313). Catalysed by beta-1,3-N-acetylgalactosaminyltransferase 2: B3GALNT2 (115843453).
Step 4: O-mannose core M3 <=> Phospho-core M3. Reaction R12293. No gene is listed for this step.
Step 5: New starting compound: CTP + D-Ribitol 5-phosphate <=> CDP-ribitol. CTP + D-Ribitol 5-phosphate <=> Diphosphate + CDP-ribitol (R02921, EC 2.7.7.40). Catalysed by D-ribitol-5-phosphate cytidylyltransferase: CRPPA (115853632).
Step 6: CDP-ribitol + Phospho-core M3 <=> (GalNAc)1 (GlcNAc)1 (Man)1 (Rib-ol)1 (P)2 (Ser/Thr)1. Phospho-core M3 + CDP-ribitol <=> G13093 + CMP (R12294, EC 2.7.8.-). Catalysed by fukutin: FKTN (115854630).
Step 7: (GalNAc)1 (GlcNAc)1 (Man)1 (Rib-ol)1 (P)2 (Ser/Thr)1 <=> (GalNAc)1 (GlcNAc)1 (Man)1 (Rib-ol)2 (P)3 (Ser/Thr)1. G13093 + CDP-ribitol <=> G13094 + CMP (R12295, EC 2.7.8.-). Catalysed by fukutin-related protein: FKRP (115862260).
Step 8: (GalNAc)1 (GlcNAc)1 (Man)1 (Rib-ol)2 (P)3 (Ser/Thr)1 <=> (GalNAc)1 (GlcNAc)1 (Man)1 (Rib-ol)2 (Xyl)1 (P)3 (Ser/Thr)1. UDP-D-xylose + G13094 <=> UDP + G13095 (R12244, EC 2.4.2.61). Catalysed by alpha-dystroglycan beta1,4-xylosyltransferase: RXYLT1 (115858515).
Step 9: (GalNAc)1 (GlcNAc)1 (Man)1 (Rib-ol)2 (Xyl)1 (P)3 (Ser/Thr)1 <=> (GalNAc)1 (GlcA)1 (GlcNAc)1 (Man)1 (Rib-ol)2 (Xyl)1 (P)3 (Ser/Thr)1. G13095 + UDP-D-glucuronate <=> G13096 + UDP (R12296, EC 2.4.1.-). Catalysed by beta-1,4-glucuronyltransferase 1: B4GAT1 (115840495).
Step 10: (GalNAc)1 (GlcA)1 (GlcNAc)1 (Man)1 (Rib-ol)2 (Xyl)1 (P)3 (Ser/Thr)1 <=> (GalNAc)1 (GlcA)1 (GlcNAc)1 (Man)1 (Rib-ol)2 (Xyl)2 (P)3 (Ser/Thr)1. G13096 + UDP-D-xylose <=> G13097 + UDP (R12297, EC 2.4.2.-). Catalysed by glycosyltransferase-like protein LARGE: LARGE1 (115852873), LARGE2 (115857498).
Step 11: (GalNAc)1 (GlcA)1 (GlcNAc)1 (Man)1 (Rib-ol)2 (Xyl)2 (P)3 (Ser/Thr)1 <=> (GalNAc)1 (GlcA)2 (GlcNAc)1 (Man)1 (Rib-ol)2 (Xyl)2 (P)3 (Ser/Thr)1. G13097 + UDP-D-glucuronate <=> G13098 + UDP (R12298, EC 2.4.1.-). Catalysed by glycosyltransferase-like protein LARGE: LARGE1, LARGE2.

Photorespiration (module M00532, partly present)
Step 1: D-Ribulose 1,5-bisphosphate <=> 2-Phosphoglycolate + 3-Phospho-D-glycerate. Reaction R03140. No gene is listed for this step.
Step 2: 2-Phosphoglycolate <=> Glycolate. 2-Phosphoglycolate + H2O <=> Glycolate + Orthophosphate (R01334, EC 3.1.3.18). Catalysed by phosphoglycolate phosphatase: PGP (115848174).
Step 3: Glycolate + Oxygen <=> Glyoxylate + Hydrogen peroxide (R00475, EC 1.1.3.15). Catalysed by (S)-2-hydroxy-acid oxidase: HAO2 (115859955), HAO1 (115861654).
Step 4: Hydrogen peroxide => Oxygen. 2 Hydrogen peroxide <=> Oxygen + 2 H2O (R00009, EC 1.11.1.6). Catalysed by catalase: CAT (115857562).
Step 5: From the product of step 3: Glyoxylate + L-Glutamate <=> 2-Oxoglutarate + Glycine. Glycine + 2-Oxoglutarate <=> Glyoxylate + L-Glutamate (R00372, EC 2.6.1.44). Catalysed by alanine-glyoxylate transaminase / (R)-3-amino-2-methylpropionate-pyruvate transaminase: AGXT2 (115845588); alanine-glyoxylate transaminase / serine-glyoxylate transaminase / serine-pyruvate transaminase: AGXT (115849246).
Alternative to step 5: Glyoxylate <=> Glycine. L-Alanine + Glyoxylate <=> Pyruvate + Glycine (R00369, EC 2.6.1.44). Catalysed by alanine-glyoxylate transaminase / (R)-3-amino-2-methylpropionate-pyruvate transaminase: AGXT2; alanine-glyoxylate transaminase / serine-glyoxylate transaminase / serine-pyruvate transaminase: AGXT.
Step 6: Glycine <=> L-Serine. 5,10-Methylenetetrahydrofolate + Glycine + H2O <=> Tetrahydrofolate + L-Serine (R00945, EC 2.1.2.1). Catalysed by glycine hydroxymethyltransferase: SHMT1 (115855758), SHMT2 (115858564).
Step 7: L-Serine + Glyoxylate <=> Hydroxypyruvate + Glycine (R00588, EC 2.6.1.45). Catalysed by alanine-glyoxylate transaminase / serine-glyoxylate transaminase / serine-pyruvate transaminase: AGXT.
Step 8: Hydroxypyruvate <=> D-Glycerate. D-Glycerate + NAD+ <=> Hydroxypyruvate + NADH + H+ (R01388, EC 1.1.1.81). Catalysed by glyoxylate/hydroxypyruvate reductase: GRHPR (115867862). Alternatively: D-Glycerate + NADP+ <=> Hydroxypyruvate + NADPH + H+ (R01392, EC 1.1.1.79, 1.1.1.81). Catalysed by glyoxylate/hydroxypyruvate reductase: GRHPR.
Step 9: D-Glycerate <=> 3-Phospho-D-glycerate. Reaction R01514. No gene is listed for this step.
Step 10: From the product of step 7: Glycine <=> Ammonia. Reaction R01221 (GLDC, DLD, AMT), as in step 4 of module M00621.

Methionine salvage pathway (module M00034, partly present)
Step 1: L-Methionine <=> S-Adenosyl-L-methionine. Reaction R00177 (MAT2A, MAT2B, MAT1A), as in step 1 of module M00035.
